One subsystem of filtered-Reactions.tbl (DriesClose/Validation-PaRMMoSaHN), a genome-scale metabolic model of an organism or community that the file does not name: 26 reactions and 5 genes.

- NAD + Glycerol ⇌ H+ + NADH + D-Glyceraldehyde in the cytosol. Glycerol:NAD+ oxidoreductase (EC 1.1.1.1), encoded by OCPOBL_06535 or OCPOBL_15640 or OCPOBL_23490. KEGG R01036; MetaNetX MNXR95709.
- NADP + Glycerol ⇌ H+ + NADPH + D-Glyceraldehyde in the cytosol. Glycerol:NADP+ oxidoreductase (EC 1.1.1.2), encoded by OCPOBL_02805 or OCPOBL_23490. KEGG R01041; MetaNetX MNXR95711.
- NADP + Xylitol ⇌ H+ + NADPH + Xylose in the cytosol. Xylitol:NADP+ oxidoreductase (EC 1.1.1.21, 1.1.1.139), encoded by OCPOBL_23490. KEGG R01431; MetaNetX MNXR105261.
- NAD + L-Lyxitol ⇌ H+ + NADH + L-Arabinose in the cytosol. L-Arabitol:NAD+ 1-oxidoreductase (EC 1.1.1.21, 1.1.1.139), encoded by OCPOBL_23490. KEGG R01758; MetaNetX MNXR107157.
- NADP + L-Lyxitol ⇌ H+ + NADPH + L-Arabinose in the cytosol. L-Arabitol:NADP+ 1-oxidoreductase (EC 1.1.1.21, 1.1.1.139), encoded by OCPOBL_23490. KEGG R01759; MetaNetX MNXR107158.
- NADP + Sorbitol ⇌ H+ + D-Glucose + NADPH in the cytosol. D-Glucitol:NADP+ 1-oxidoreductase (EC 1.1.1.21, 1.1.1.139), encoded by OCPOBL_23490.
- NADP + 1,2-Propanediol ⇌ H+ + NADPH + Lactaldehyde in the cytosol. Propane-1,2-diol:NAD+ 1-oxidoreductase (EC 1.1.1.21, 1.1.1.139), encoded by OCPOBL_23490. KEGG R02259, R02577; MetaNetX MNXR107414.
- NAD + Lactaldehyde ⇌ H+ + NADH + 2-Oxopropanal in the cytosol. Lactaldehyde:NAD+ 1-oxidoreductase (EC 1.1.1.21, 1.1.1.139), encoded by OCPOBL_23490. KEGG R02531, R10715; MetaNetX MNXR95715.
- NAD + D-Lactaldehyde ⇌ H+ + NADH + 2-Oxopropanal in the cytosol. (R)-Lactaldehyde:NAD+ oxidoreductase (EC 1.1.1.78), encoded by OCPOBL_05505 or OCPOBL_23490. KEGG R02527; MetaNetX MNXR101008.
- NAD + L-Lactaldehyde ⇌ H+ + NADH + 2-Oxopropanal in the cytosol. Lactaldehyde:NAD+ 1-oxidoreductase (EC 1.1.1.21, 1.1.1.139), encoded by OCPOBL_23490.
- NAD + Alditol ⇌ H+ + NADH + Aldose in the cytosol. Alditol:NAD+ 1-oxidoreductase (EC 1.1.1.21, 1.1.1.139), encoded by OCPOBL_23490. KEGG R02819; MetaNetX MNXR107749.
- NADP + Alditol ⇌ H+ + NADPH + Aldose in the cytosol. Alditol:NADP+ 1-oxidoreductase (EC 1.1.1.21, 1.1.1.139), encoded by OCPOBL_23490. KEGG R02820; MetaNetX MNXR107750.
- H+ + NADH + Galactose ⇌ NAD + Dulcose in the cytosol. galactitol:NAD+ 1-oxidoreductase (EC 1.1.1.21, 1.1.1.139), encoded by OCPOBL_23490. KEGG R01093; MetaNetX MNXR106821.
- H+ + NADPH + Galactose ⇌ NADP + Dulcose in the cytosol. galactitol:NADP+ 1-oxidoreductase (EC 1.1.1.21, 1.1.1.139), encoded by OCPOBL_23490. KEGG R01095; MetaNetX MNXR100003.
- H+ + NADH + beta D-Galactose ⇌ NAD + Dulcose in the cytosol. galactitol:NAD+ 1-oxidoreductase (EC 1.1.1.21, 1.1.1.139), encoded by OCPOBL_23490.
- H+ + NADH + alpha-D-Galactose ⇌ NAD + Dulcose in the cytosol. galactitol:NAD+ 1-oxidoreductase (EC 1.1.1.21, 1.1.1.139), encoded by OCPOBL_23490.
- H+ + NADPH + beta D-Galactose ⇌ NADP + Dulcose in the cytosol. galactitol:NADP+ 1-oxidoreductase (EC 1.1.1.21, 1.1.1.139), encoded by OCPOBL_23490.
- H+ + NADPH + alpha-D-Galactose ⇌ NADP + Dulcose in the cytosol. galactitol:NADP+ 1-oxidoreductase (EC 1.1.1.21, 1.1.1.139), encoded by OCPOBL_23490.
- NADP + Xylitol ⇌ H+ + NADPH + alpha-D-Xylose in the cytosol. xylitol:NADP+ oxidoreductase (EC 1.1.1.21, 1.1.1.139), encoded by OCPOBL_23490.
- NADP + Xylitol ⇌ H+ + NADPH + beta-D-Xylose in the cytosol. xylitol:NADP+ oxidoreductase (EC 1.1.1.21, 1.1.1.139), encoded by OCPOBL_23490.
- NAD + L-Lyxitol ⇌ H+ + NADH + beta-L-Arabinose in the cytosol. L-Arabitol:NAD+ 1-oxidoreductase (EC 1.1.1.21, 1.1.1.139), encoded by OCPOBL_23490.
- NADP + L-Lyxitol ⇌ H+ + NADPH + beta-L-Arabinose in the cytosol. L-Arabitol:NADP+ 1-oxidoreductase (EC 1.1.1.21, 1.1.1.139), encoded by OCPOBL_23490.
- NAD + L-Lyxitol ⇌ H+ + NADH + alpha-L-Arabinose in the cytosol. L-Arabitol:NAD+ 1-oxidoreductase (EC 1.1.1.21, 1.1.1.139), encoded by OCPOBL_23490.
- NADP + L-Lyxitol ⇌ H+ + NADPH + alpha-L-Arabinose in the cytosol. L-Arabitol:NADP+ 1-oxidoreductase (EC 1.1.1.21, 1.1.1.139), encoded by OCPOBL_23490.
- NADP + (2S)-propane-1,2-diol ⇌ H+ + NADPH + L-Lactaldehyde in the cytosol. Propane-1,2-diol:NAD+ 1-oxidoreductase (EC 1.1.1.21, 1.1.1.139), encoded by OCPOBL_23490.
- NADP + (R)-1,2-Propanediol ⇌ H+ + NADPH + D-Lactaldehyde in the cytosol. Propane-1,2-diol:NAD+ 1-oxidoreductase (EC 1.1.1.21, 1.1.1.139), encoded by OCPOBL_23490.

Genes: OCPOBL_06535, OCPOBL_15640, OCPOBL_23490, OCPOBL_02805, OCPOBL_05505

Subsystem: D-galactose degradation IV